Glycolysis/gluconeogenesis in Streptococcus pneumoniae GA40410
Subsystem of AGORA2 Streptococcus pneumoniae GA40410, a genome-scale metabolic model of Streptococcus pneumoniae GA40410, version 2.01. It holds 30 reactions and 28 genes.

1. 6-phospho-beta-glucosidase, EC 3.2.1.86
   Water + Salicin 6-phosphate -> 2-(Hydroxymethyl)phenol + D-Glucose 6-phosphate  (cytosol)
   Genes: CN43_RS06050 or CN43_RS06760

2. alpha-D-Glucose 6-phosphate ketol-isomerase, EC 5.3.1.9
   D-Glucose 6-phosphate <-> beta-D-glucose 6-phosphate  (cytosol)
   Genes: CN43_RS13220

3. beta-D-Glucose 6-phosphate ketol-isomerase, EC 5.3.1.9
   beta-D-glucose 6-phosphate <-> D-Fructose 6-phosphate  (cytosol)
   Genes: CN43_RS13220

4. Phosphofructokinase, EC 2.7.1.11
   ATP + D-Fructose 6-phosphate -> ADP + D-Fructose 1,6-bisphosphate + proton  (cytosol)
   Genes: 760805.3.862_22.peg

5. Fructose-Bisphosphate Aldolase, EC 4.1.2.13
   D-Fructose 1,6-bisphosphate <-> Dihydroxyacetone phosphate + Glyceraldehyde 3-phosphate  (cytosol)
   Genes: 760805.3.575_5.peg

6. Triose-Phosphate Isomerase, EC 5.3.1.1
   Dihydroxyacetone phosphate <-> Glyceraldehyde 3-phosphate  (cytosol)
   Genes: 760805.3.1512_45.peg

7. glyceraldehyde-3-phosphate dehydrogenase (NADP+) irreversible
   Glyceraldehyde 3-phosphate + Water + Nicotinamide adenine dinucleotide phosphate -> 3-Phospho-D-glycerate + 2 proton + Nicotinamide adenine dinucleotide phosphate - reduced  (cytosol)
   Genes: CN43_RS08230

8. Phosphoglycerate Kinase, EC 2.7.2.3
   3-Phospho-D-glycerate + ATP <-> 3-Phospho-D-glyceroyl phosphate + ADP  (cytosol)
   Genes: 760805.3.467_30.peg

9. Glyceraldehyde-3-Phosphate Dehydrogenase, EC 1.2.1.12, 1.2.1.59
   Glyceraldehyde 3-phosphate + Nicotinamide adenine dinucleotide + hydrogenphosphate <-> 3-Phospho-D-glyceroyl phosphate + proton + Nicotinamide adenine dinucleotide - reduced  (cytosol)
   Genes: 760805.3.1944_11.peg

10. D-Glyceraldehyde-3-phosphate:NADP+ oxidoreductase(phosphorylating), EC 1.2.1.13, 1.2.1.59
   Glyceraldehyde 3-phosphate + Nicotinamide adenine dinucleotide phosphate + hydrogenphosphate <-> 3-Phospho-D-glyceroyl phosphate + proton + Nicotinamide adenine dinucleotide phosphate - reduced  (cytosol)
   Genes: 760805.3.1013_12.peg

11. Phosphoglycerate Mutase, EC 5.4.2.1, 5.4.2.11, 5.4.2.12
   D-Glycerate 2-phosphate <-> 3-Phospho-D-glycerate  (cytosol)
   Genes: 760805.3.1581_33.peg

12. Glucose-6-Phosphate Isomerase, EC 5.3.1.9
   D-Glucose 6-phosphate <-> D-Fructose 6-phosphate  (cytosol)
   Genes: 760805.3.2004_27.peg

13. Phosphoglucomutase, EC 5.4.2.2, 5.4.2.5, 5.4.2.8
   D-Glucose 1-phosphate <-> D-Glucose 6-phosphate  (cytosol)
   Genes: CN43_RS10145

14. Salicin 6 phosphate glucohydrolase, EC 3.2.1.86
   Water + Salicin 6-phosphate -> 2-(Hydroxymethyl)phenol + beta-D-glucose 6-phosphate  (cytosol)
   Genes: CN43_RS06760 or CN43_RS06050

15. Arbutin 6-phosphate glucohydrolase, EC 3.2.1.86
   Arbutin 6-phosphate + Water -> D-Glucose 6-phosphate + Hydroquinone  (cytosol)
   Genes: CN43_RS06760 or CN43_RS06050

16. Arbutin 6-phosphate glucohydrolase, EC 3.2.1.86
   Arbutin 6-phosphate + Water -> beta-D-glucose 6-phosphate + Hydroquinone  (cytosol)
   Genes: CN43_RS06760 or CN43_RS06050

17. Acetyl Coenzyme A Synthetase, EC 6.2.1.1
   Acetate + ATP + Coenzyme A -> Acetyl-CoA + AMP + Diphosphate  (cytosol)

18. pyruvate dehydrogenase (dihydrolipoamide) reversible, EC 2.3.1.12
   S-Acetyldihydrolipoamide + Coenzyme A <-> Acetyl-CoA + dihydrolipoamide  (cytosol)
   Genes: CN43_RS08115

19. pyruvate dehydrogenase (dihydrolipoamide dehydrogenase), EC 1.8.1.4
   dihydrolipoamide + Nicotinamide adenine dinucleotide -> proton + lipoamide + Nicotinamide adenine dinucleotide - reduced  (cytosol)
   Genes: CN43_RS08120 or CN43_RS10600

20. alcohol dehydrogenase (ethanol), EC 1.1.1.1, 1.1.1.71
   Ethanol + Nicotinamide adenine dinucleotide <-> Acetaldehyde + proton + Nicotinamide adenine dinucleotide - reduced  (cytosol)
   Genes: CN43_RS11910 or CN43_RS04800

21. 6-phospho-beta-glucosidase, EC 3.2.1.86
   6-Phospho-beta-D-glucosyl-(1,4)-D-glucose + Water -> D-Glucose 6-phosphate + D-glucose  (cytosol)
   Genes: CN43_RS06760 or CN43_RS06050

22. aldose 1-epimerase (glucose), reversible, EC 5.1.3.3
   beta D-glucose <-> D-glucose  (cytosol)
   Genes: CN43_RS03870

23. Hexokinase (D-Glucose:ATP), EC 2.7.1.1, 2.7.1.2
   ATP + D-glucose -> ADP + D-Glucose 6-phosphate + proton  (cytosol)
   Genes: CN43_RS06450

24. Enolase, EC 4.2.1.11
   D-Glycerate 2-phosphate <-> Water + Phosphoenolpyruvate  (cytosol)
   Genes: 760805.3.1004_3.peg

25. Pyruvate Kinase, EC 2.7.1.40
   ADP + proton + Phosphoenolpyruvate -> ATP + Pyruvate  (cytosol)
   Genes: 760805.3.863_36.peg

26. L-Lactate Dehydrogenase, EC 1.1.1.27
   L-lactate + Nicotinamide adenine dinucleotide <-> proton + Nicotinamide adenine dinucleotide - reduced + Pyruvate  (cytosol)
   Genes: CN43_RS08955

27. fructose-1-phosphate kinase, EC 2.7.1.56
   ATP + D-Fructose 1-phosphate -> ADP + D-Fructose 1,6-bisphosphate + proton  (cytosol)
   Genes: CN43_RS07450 and CN43_RS08835

28. glucose-1-phosphate adenylyltransferase, EC 2.7.7.27
   ATP + D-Glucose 1-phosphate + proton -> ADP alpha-D-glucoside(2-) + Diphosphate  (cytosol)
   Genes: CN43_RS08215 and CN43_RS08220

29. ATPD-glucose 6-phosphotransferase, EC 2.7.1.1
   ATP + beta D-glucose -> ADP + beta-D-glucose 6-phosphate + proton  (cytosol)
   Genes: CN43_RS06450

30. Phosphofructokinase, EC 2.7.1.11
   ATP + D-Tagatose 6-phosphate -> ADP + proton + D-Tagatose 1,6-biphosphate  (cytosol)
   Genes: (CN43_RS07450 and CN43_RS08835) or CN43_RS07545